One subsystem of Escherichia coli str. K-12 substr. MG1655 merged with RP_model_1_1 (brsynth/rptools), a genome-scale metabolic model of Escherichia coli K-12: 3 reactions.
The model file names no subsystems; reactions are grouped by the subsystem or pathway that their identifiers have in BiGG, VMH, KEGG or MetaCyc, so a group may be only a fragment of its pathway.

reaction | equation | compartment | EC | gene rule | PMID
rxn_1 | H(+) + L-glutamate + NADPH + ATP -> CMPD_0000000013@MNXC3 + NADP(+) + ADP + phosphate | cytoplasm | - | - | -
rxn_2 | CMPD_0000000013@MNXC3 + L-glutamate -> L-ornithine + 2-oxoglutarate | cytoplasm | 2.6.1.13 | - | -
rxn_3 | L-ornithine + H(+) -> putrescine + CO2 | cytoplasm | 4.1.1.17 | - | -

Subsystem: rp pathway